A KEGG organism pathway
Organism: Enterococcus faecalis V583 (Prokaryotes > Bacteria > Bacilli > Enterococcus)
Derived from the reference map by orthology, which does not show that the pathway is active here.

Reaction sequence 1:
(1) Dimethylallyl diphosphate + Isopentenyl diphosphate => Geranyl diphosphate. Dimethylallyl diphosphate + Isopentenyl diphosphate <=> Diphosphate + Geranyl diphosphate (R01658, EC 2.5.1.1). Catalysed by geranylgeranyl diphosphate synthase, type II: ispA (EF0981).
(2) Geranyl diphosphate + Isopentenyl diphosphate => trans,trans-Farnesyl diphosphate. Geranyl diphosphate + Isopentenyl diphosphate <=> Diphosphate + trans,trans-Farnesyl diphosphate (R02003, EC 2.5.1.10). Catalysed by geranylgeranyl diphosphate synthase, type II: ispA.
(3) trans,trans-Farnesyl diphosphate + Isopentenyl diphosphate => Geranylgeranyl diphosphate. trans,trans-Farnesyl diphosphate + Isopentenyl diphosphate <=> Diphosphate + Geranylgeranyl diphosphate (R02061, EC 2.5.1.29). Catalysed by geranylgeranyl diphosphate synthase, type II: ispA.

Reaction sequence 2 (genes listed for only part of it):
(1) Acetyl-CoA <=> Acetoacetyl-CoA. Reaction R00238. No gene is listed for this step.
(2) Acetoacetyl-CoA + Acetyl-CoA => (S)-3-Hydroxy-3-methylglutaryl-CoA. (S)-3-Hydroxy-3-methylglutaryl-CoA + CoA <=> Acetyl-CoA + H2O + Acetoacetyl-CoA (R01978, EC 2.3.3.10). Catalysed by hydroxymethylglutaryl-CoA synthase: EF1363.
(3) (S)-3-Hydroxy-3-methylglutaryl-CoA => (R)-Mevalonate. Reaction R02082. No gene is listed for this step.
(4) (R)-Mevalonate => (R)-5-Phosphomevalonate. ATP + (R)-Mevalonate <=> ADP + (R)-5-Phosphomevalonate (R02245, EC 2.7.1.36). Catalysed by mevalonate kinase: mvk (EF0904).
(5) (R)-5-Phosphomevalonate => (R)-5-Diphosphomevalonate. ATP + (R)-5-Phosphomevalonate <=> ADP + (R)-5-Diphosphomevalonate (R03245, EC 2.7.4.2). Catalysed by phosphomevalonate kinase: EF0902.
(6) (R)-5-Diphosphomevalonate => Isopentenyl diphosphate. ATP + (R)-5-Diphosphomevalonate <=> ADP + Orthophosphate + Isopentenyl diphosphate + CO2 (R01121, EC 4.1.1.33). Catalysed by diphosphomevalonate decarboxylase: mvaD (EF0903).
(7) Isopentenyl diphosphate <=> Dimethylallyl diphosphate (R01123, EC 5.3.3.2). Catalysed by isopentenyl-diphosphate Delta-isomerase: EF0901.

Reaction sequence 3 (genes listed for only part of it):
(1) D-Glyceraldehyde 3-phosphate + Pyruvate <=> 1-Deoxy-D-xylulose 5-phosphate. Reaction R05636. No gene is listed for this step.
(2) 1-Deoxy-D-xylulose 5-phosphate => 2-C-Methyl-D-erythritol 4-phosphate. Reaction R05688. No gene is listed for this step.
(3) 2-C-Methyl-D-erythritol 4-phosphate => 4-(Cytidine 5'-diphospho)-2-C-methyl-D-erythritol. 2-C-Methyl-D-erythritol 4-phosphate + CTP <=> 4-(Cytidine 5'-diphospho)-2-C-methyl-D-erythritol + Diphosphate (R05633, EC 2.7.7.60). Catalysed by 2-C-methyl-D-erythritol 4-phosphate cytidylyltransferase: ispD (EF2172).
(4) 4-(Cytidine 5'-diphospho)-2-C-methyl-D-erythritol => 2-Phospho-4-(cytidine 5'-diphospho)-2-C-methyl-D-erythritol. 4-(Cytidine 5'-diphospho)-2-C-methyl-D-erythritol + ATP <=> 2-Phospho-4-(cytidine 5'-diphospho)-2-C-methyl-D-erythritol + ADP (R05634, EC 2.7.1.148). Catalysed by 4-diphosphocytidyl-2-C-methyl-D-erythritol kinase: ispE (EF0051).
(5) 2-Phospho-4-(cytidine 5'-diphospho)-2-C-methyl-D-erythritol => 2-C-Methyl-D-erythritol 2,4-cyclodiphosphate. 2-Phospho-4-(cytidine 5'-diphospho)-2-C-methyl-D-erythritol <=> 2-C-Methyl-D-erythritol 2,4-cyclodiphosphate + CMP (R05637, EC 4.6.1.12). Catalysed by 2-C-methyl-D-erythritol 2,4-cyclodiphosphate synthase: ispF (EF0042).
(6) 2-C-Methyl-D-erythritol 2,4-cyclodiphosphate => 1-Hydroxy-2-methyl-2-butenyl 4-diphosphate. Reaction R08689 or R10859. No gene is listed for this step.
(7) 1-Hydroxy-2-methyl-2-butenyl 4-diphosphate => Isopentenyl diphosphate. Reaction R05884. No gene is listed for this step.
(8) Isopentenyl diphosphate <=> Dimethylallyl diphosphate. Reaction R01123 (EF0901), as in step 7 of reaction sequence 2.

Further reactions:
- (S)-3-Hydroxy-3-methylglutaryl-CoA <=> (R)-Mevalonate. (R)-Mevalonate + CoA + 2 NAD+ <=> (S)-3-Hydroxy-3-methylglutaryl-CoA + 2 NADH + 2 H+ (R02081, EC 1.1.1.88). Catalysed by hydroxymethylglutaryl-CoA reductase: EF1364.
- trans,trans-Farnesyl diphosphate => di-trans,poly-cis-Undecaprenyl diphosphate. trans,trans-Farnesyl diphosphate + 8 Isopentenyl diphosphate <=> di-trans,poly-cis-Undecaprenyl diphosphate + 8 Diphosphate (R06447, EC 2.5.1.31). Catalysed by undecaprenyl diphosphate synthase: uppS (EF2495).

This pathway is Terpenoid backbone biosynthesis - Enterococcus faecalis V583.
KEGG pathway efa00900
Class: Metabolism > Metabolism of terpenoids and polyketides

Modules complete in this genome:
- C10-C20 isoprenoid biosynthesis, bacteria (M00364)
